Nucleotides in Thiobacimonas profunda JLT2016
Subsystem of EMBL GEMs Thiobacimonas profunda JLT2016, a genome-scale metabolic model of Thiobacimonas profunda JLT2016. It holds 4 reactions and 3 genes.
The model file names no subsystems; reactions are grouped by the subsystem or pathway that their identifiers have in BiGG, VMH, KEGG or MetaCyc, so a group may be only a fragment of its pathway.

reaction | equation | compartment | EC | gene rule | PMID
Adenylate kinase (d form) | DAMP + DATP <-> 2 DADP | cytosol | - | WP_076624954.1 | -
Adenylate kinase | CMP + CTP <-> 2 CDP | cytosol | - | WP_017466948.1 | -
Adenylate kinase | CTP + DCMP <-> CDP + DCDP | cytosol | - | WP_017466948.1 | -
Sulfate adenylyltransferase | ATP + H+ + Sulfate -> Adenosine 5'-phosphosulfate + Diphosphate | cytosol | 2.7.7.4 | WP_076623433.1 | -

Genes: WP_076624954.1, WP_017466948.1, WP_076623433.1